Path2Models BMID000000140252: Phosphonate and phosphinate metabolism
Organism: Syntrophobacter fumaroxidans (strain DSM 10017 / MPOB)
3 reactions and 7 genes.
The model assigns no subsystems; reactions are grouped by the KEGG pathway of their KEGG reaction, so a group may be only a fragment of its pathway. Arrows are two-way because the pipeline did not curate directions.

- H(+) + CoA + N-acetyl demethylphosphinothricin <=> acetyl-CoA(4-) + demethyl-phosphinothricin in the intracellular. acetyl-CoA:demethylphosphinothricin N-acetyltransferase (EC 2.3.1.-), encoded by Sfum_2004. KEGG R08871.
- (2-aminoethyl)phosphonic acid zwitterion + pyruvate <=> L-alanine zwitterion + phosphonoacetaldehyde in the intracellular. (2-Aminoethyl)phosphonate:pyruvate aminotransferase (EC 2.6.1.37), encoded by Sfum_2895 or MetaCyc_GH6P_2947_MONOMER. KEGG R04152.
- H2O + phosphonoacetaldehyde <=> H(+) + acetaldehyde + phosphate in the intracellular. 2-Phosphonoacetaldehyde phosphonohydrolase (EC 3.11.1.1), encoded by Sfum_1731 or Sfum_2896 or MetaCyc_GH6P_1766_MONOMER or MetaCyc_GH6P_2948_MONOMER. KEGG R00747.